Peptidoglycan biosynthesis - Chlamydia trachomatis L2b/Ams4
KEGG pathway ctls00550
Organism: Chlamydia trachomatis L2b/Ams4 (Prokaryotes > Bacteria > Chlamydiota > Chlamydia)
Genes are placed on KEGG's reference pathway by orthology. The organism may not use every step.
Class: Metabolism > Glycan biosynthesis and metabolism

[Reactions]
* UDP-N-acetyl-alpha-D-glucosamine => UDP-N-acetyl-3-(1-carboxyvinyl)-D-glucosamine. Phosphoenolpyruvate + UDP-N-acetyl-alpha-D-glucosamine <=> UDP-N-acetyl-3-(1-carboxyvinyl)-D-glucosamine + Orthophosphate (R00660, EC 2.5.1.7). Catalysed by UDP-N-acetylglucosamine 1-carboxyvinyltransferase: L2BAMS4_00475.
* UDP-N-acetyl-3-(1-carboxyvinyl)-D-glucosamine => UDP-N-acetylmuramate. UDP-N-acetylmuramate + NAD+ <=> UDP-N-acetyl-3-(1-carboxyvinyl)-D-glucosamine + NADH + H+ (R03191, EC 1.3.1.98). Catalysed by UDP-N-acetylmuramate dehydrogenase: L2BAMS4_00884.
* UDP-N-acetylmuramoyl-L-alanine => UDP-N-acetylmuramoyl-L-alanyl-D-glutamate. ATP + UDP-N-acetylmuramoyl-L-alanine + D-Glutamate <=> ADP + Orthophosphate + UDP-N-acetylmuramoyl-L-alanyl-D-glutamate (R02783, EC 6.3.2.9). Catalysed by UDP-N-acetylmuramoylalanine--D-glutamate ligase: L2BAMS4_00806.
* UDP-N-acetylmuramoyl-L-alanyl-gamma-D-glutamyl-L-lysine + D-Alanyl-D-alanine => UDPMurNAc(oyl-L-Ala-D-gamma-Glu-L-Lys-D-Ala-D-Ala). ATP + UDP-N-acetylmuramoyl-L-alanyl-gamma-D-glutamyl-L-lysine + D-Alanyl-D-alanine <=> ADP + Orthophosphate + UDPMurNAc(oyl-L-Ala-D-gamma-Glu-L-Lys-D-Ala-D-Ala) (R04573, EC 6.3.2.10). Catalysed by UDP-N-acetylmuramoyl-tripeptide--D-alanyl-D-alanine ligase: L2BAMS4_00804.
* UDPMurNAc(oyl-L-Ala-D-gamma-Glu-L-Lys-D-Ala-D-Ala) + di-trans,poly-cis-Undecaprenyl phosphate => MurAc(oyl-L-Ala-D-gamma-Glu-L-Lys-D-Ala-D-Ala)-diphospho-undecaprenol. UDPMurNAc(oyl-L-Ala-D-gamma-Glu-L-Lys-D-Ala-D-Ala) + di-trans,poly-cis-Undecaprenyl phosphate <=> UMP + MurAc(oyl-L-Ala-D-gamma-Glu-L-Lys-D-Ala-D-Ala)-diphospho-undecaprenol (R05629, EC 2.7.8.13). Catalysed by phospho-N-acetylmuramoyl-pentapeptide-transferase: L2BAMS4_00805.
* MurAc(oyl-L-Ala-D-gamma-Glu-L-Lys-D-Ala-D-Ala)-diphospho-undecaprenol => Undecaprenyl-diphospho-N-acetylmuramoyl-(N-acetylglucosamine)-L-alanyl-gamma-D-glutamyl-L-lysyl-D-alanyl-D-alanine. MurAc(oyl-L-Ala-D-gamma-Glu-L-Lys-D-Ala-D-Ala)-diphospho-undecaprenol + UDP-N-acetyl-alpha-D-glucosamine <=> Undecaprenyl-diphospho-N-acetylmuramoyl-(N-acetylglucosamine)-L-alanyl-gamma-D-glutamyl-L-lysyl-D-alanyl-D-alanine + UDP (R05662, EC 2.4.1.227). Catalysed by UDP-N-acetylglucosamine--N-acetylmuramyl-(pentapeptide) pyrophosphoryl-undecaprenol N-acetylglucosamine transferase: L2BAMS4_00809.
* UDP-N-acetylmuramoyl-L-alanyl-D-glutamate => UDP-N-acetylmuramoyl-L-alanyl-gamma-D-glutamyl-meso-2,6-diaminopimelate. ATP + UDP-N-acetylmuramoyl-L-alanyl-D-glutamate + meso-2,6-Diaminoheptanedioate <=> ADP + Orthophosphate + UDP-N-acetylmuramoyl-L-alanyl-gamma-D-glutamyl-meso-2,6-diaminopimelate (R02788, EC 6.3.2.13). Catalysed by UDP-N-acetylmuramoyl-L-alanyl-D-glutamate--2,6-diaminopimelate ligase: L2BAMS4_00275.
* UDP-N-acetylmuramoyl-L-alanyl-gamma-D-glutamyl-meso-2,6-diaminopimelate + D-Alanyl-D-alanine => UDP-N-acetylmuramoyl-L-alanyl-D-glutamyl-6-carboxy-L-lysyl-D-alanyl-D-alanine. ATP + UDP-N-acetylmuramoyl-L-alanyl-gamma-D-glutamyl-meso-2,6-diaminopimelate + D-Alanyl-D-alanine <=> ADP + Orthophosphate + UDP-N-acetylmuramoyl-L-alanyl-D-glutamyl-6-carboxy-L-lysyl-D-alanyl-D-alanine (R04617, EC 6.3.2.10). Catalysed by UDP-N-acetylmuramoyl-tripeptide--D-alanyl-D-alanine ligase: L2BAMS4_00804.
* UDP-N-acetylmuramoyl-L-alanyl-D-glutamyl-6-carboxy-L-lysyl-D-alanyl-D-alanine + di-trans,poly-cis-Undecaprenyl phosphate => Undecaprenyl-diphospho-N-acetylmuramoyl-L-alanyl-D-glutamyl-meso-2,6-diaminopimeloyl-D-alanyl-D-alanine. UDP-N-acetylmuramoyl-L-alanyl-D-glutamyl-6-carboxy-L-lysyl-D-alanyl-D-alanine + di-trans,poly-cis-Undecaprenyl phosphate <=> UMP + Undecaprenyl-diphospho-N-acetylmuramoyl-L-alanyl-D-glutamyl-meso-2,6-diaminopimeloyl-D-alanyl-D-alanine (R05630, EC 2.7.8.13). Catalysed by phospho-N-acetylmuramoyl-pentapeptide-transferase: L2BAMS4_00805.
* Undecaprenyl-diphospho-N-acetylmuramoyl-L-alanyl-D-glutamyl-meso-2,6-diaminopimeloyl-D-alanyl-D-alanine => Undecaprenyl-diphospho-N-acetylmuramoyl-(N-acetylglucosamine)-L-alanyl-D-glutamyl-meso-2,6-diaminopimeloyl-D-alanyl-D-alanine. Undecaprenyl-diphospho-N-acetylmuramoyl-L-alanyl-D-glutamyl-meso-2,6-diaminopimeloyl-D-alanyl-D-alanine + UDP-N-acetyl-alpha-D-glucosamine <=> Undecaprenyl-diphospho-N-acetylmuramoyl-(N-acetylglucosamine)-L-alanyl-D-glutamyl-meso-2,6-diaminopimeloyl-D-alanyl-D-alanine + UDP (R05032, EC 2.4.1.227). Catalysed by UDP-N-acetylglucosamine--N-acetylmuramyl-(pentapeptide) pyrophosphoryl-undecaprenol N-acetylglucosamine transferase: L2BAMS4_00809.
* UDP-N-acetyl-3-(1-carboxyvinyl)-D-glucosamine => UDP-N-acetylmuramate. UDP-N-acetylmuramate + NADP+ <=> UDP-N-acetyl-3-(1-carboxyvinyl)-D-glucosamine + NADPH + H+ (R03192, EC 1.3.1.98). Catalysed by UDP-N-acetylmuramate dehydrogenase: L2BAMS4_00884.
* D-Alanine <=> D-Alanyl-D-alanine. ATP + 2 D-Alanine <=> ADP + Orthophosphate + D-Alanyl-D-alanine (R01150, EC 6.3.2.4). Catalysed by D-alanine-D-alanine ligase: L2BAMS4_00810.
* trans,trans-Farnesyl diphosphate => di-trans,poly-cis-Undecaprenyl diphosphate. trans,trans-Farnesyl diphosphate + 8 Isopentenyl diphosphate <=> di-trans,poly-cis-Undecaprenyl diphosphate + 8 Diphosphate (R06447, EC 2.5.1.31). Catalysed by undecaprenyl diphosphate synthase: L2BAMS4_00470.

[Other genes on the map]
* L2BAMS4_00808: cell wall shape-determining protein [K03588; EC 2.4.99.28]
* L2BAMS4_00766: cell wall shape-determining protein [K05837; EC 2.4.99.28]
* L2BAMS4_00276: peptidoglycan synthase FtsI [K03587; EC 3.4.16.4]
* L2BAMS4_00579: D-alanyl-D-alanine carboxypeptidase fraction C [K07258; EC 3.4.16.4]
